Exopolysaccharide biosynthesis - Acinetobacter sp. Z1
KEGG pathway acik00543
Organism: Acinetobacter sp. Z1 (Prokaryotes > Bacteria > other Gammaproteobacteria > Acinetobacter)
The steps and any description are KEGG's general ones. This genome's genes are matched to them by orthology.
Only part of this genome's gene assignments is listed here.
Class: Metabolism > Glycan biosynthesis and metabolism

[Genes]
- pgaC (NGC85_04700): poly-beta-1,6-N-acetyl-D-glucosamine synthase [K11936; EC 2.4.1.-]
